Biosynthesis of secondary metabolites - Taurinivorans muris (part 2 of 2)
KEGG pathway tmur01110
Organism: Taurinivorans muris (Prokaryotes > Bacteria > Thermodesulfobacteriota > Taurinivorans)
Derived from the reference map by orthology, which does not show that the pathway is active here.

Further reactions:
- D-Fructose 6-phosphate <=> D-Mannose 6-phosphate. D-Mannose 6-phosphate <=> D-Fructose 6-phosphate (R00772, EC 5.3.1.8). Catalysed by mannose-1-phosphate guanylyltransferase / mannose-6-phosphate isomerase: JBF11_02220.
- D-Mannose 6-phosphate <=> D-Mannose 1-phosphate (R01818, EC 5.4.2.8). Catalysed by phosphomannomutase / phosphoglucomutase: JBF11_08860, JBF11_10030.
- D-Mannose 1-phosphate <=> GDP-mannose. GTP + D-Mannose 1-phosphate <=> Diphosphate + GDP-mannose (R00885, EC 2.7.7.13). Catalysed by mannose-1-phosphate guanylyltransferase / mannose-6-phosphate isomerase: JBF11_02220.
- Anthraniloyl-CoA <=> 2-Methylquinolin-4-ol. Anthraniloyl-CoA + 2 Malonyl-CoA <=> 2-Methylquinolin-4-ol + 3 CO2 + 3 CoA (R12049, EC 2.3.1.-). Catalysed by acyl carrier protein: acpP (JBF11_02825).
- Indoleglycerol phosphate <=> Indole. Indoleglycerol phosphate <=> Indole + D-Glyceraldehyde 3-phosphate (R02340, EC 4.2.1.20). Catalysed by tryptophan synthase beta chain: trpB (JBF11_05745).
- L-Methionine <=> S-Adenosyl-L-methionine. Orthophosphate + Diphosphate + S-Adenosyl-L-methionine <=> ATP + L-Methionine + H2O (R00177, EC 2.5.1.6). Catalysed by S-adenosylmethionine synthetase: JBF11_07960.
- Acetyl-CoA + Oxaloacetate <=> Citrate. Citrate + CoA <=> Acetyl-CoA + H2O + Oxaloacetate (R00351, EC 2.3.3.3). Catalysed by citrate (Re)-synthase: JBF11_09580.
- Indoleglycerol phosphate <=> L-Tryptophan. L-Serine + Indoleglycerol phosphate <=> L-Tryptophan + D-Glyceraldehyde 3-phosphate + H2O (R02722, EC 4.2.1.20). Catalysed by tryptophan synthase beta chain: trpB.
- Chorismate <=> Prephenate (R01715, EC 5.4.99.5). Catalysed by chorismate mutase / prephenate dehydratase: JBF11_09515.
- Prephenate <=> Phenylpyruvate. Prephenate <=> Phenylpyruvate + H2O + CO2 (R01373, EC 4.2.1.51). Catalysed by chorismate mutase / prephenate dehydratase: JBF11_09515.
- Phenylpyruvate <=> L-Phenylalanine. L-Phenylalanine + 2-Oxoglutarate <=> Phenylpyruvate + L-Glutamate (R00694, EC 2.6.1.1). Catalysed by aspartate aminotransferase: JBF11_00370; aspartate aminotransferase: JBF11_02855.
- L-Arogenate <=> L-Phenylalanine. L-Arogenate <=> L-Phenylalanine + H2O + CO2 (R00691, EC 4.2.1.51). Catalysed by chorismate mutase / prephenate dehydratase: JBF11_09515.
- trans,trans-Farnesyl diphosphate <=> di-trans,poly-cis-Undecaprenyl diphosphate. trans,trans-Farnesyl diphosphate + 8 Isopentenyl diphosphate <=> di-trans,poly-cis-Undecaprenyl diphosphate + 8 Diphosphate (R06447, EC 2.5.1.31). Catalysed by undecaprenyl diphosphate synthase: uppS (JBF11_05255).
- trans,trans-Farnesyl diphosphate <=> all-trans-Octaprenyl diphosphate. trans,trans-Farnesyl diphosphate + 5 Isopentenyl diphosphate <=> all-trans-Octaprenyl diphosphate + 5 Diphosphate (R09248, EC 2.5.1.90). Catalysed by octaprenyl-diphosphate synthase: JBF11_07700.
- Acyl-carrier protein + Malonyl-CoA <=> Malonyl-[acyl-carrier protein]. Malonyl-CoA + Acyl-carrier protein <=> CoA + Malonyl-[acyl-carrier protein] (R01626, EC 2.3.1.39). Catalysed by [acyl-carrier-protein] S-malonyltransferase: JBF11_00885.
- Acetyl-CoA <=> Malonyl-CoA. ATP + Acetyl-CoA + HCO3- <=> ADP + Orthophosphate + Malonyl-CoA (R00742, EC 6.4.1.2). Catalysed by acetyl-CoA carboxylase carboxyl transferase subunit alpha: JBF11_01730.
- Acetate <=> Acetyl-CoA. ATP + Acetate + CoA <=> AMP + Diphosphate + Acetyl-CoA (R00235, EC 6.2.1.1). Catalysed by acetyl-CoA synthetase: acs (JBF11_03340).
- Malonyl-CoA <=> Dodecanoyl-[acyl-carrier protein]. Malonyl-CoA + Acetyl-CoA <=> Dodecanoyl-[acyl-carrier protein] (R11671). Catalysed by 3-oxoacyl-[acyl-carrier protein] reductase: fabG (JBF11_02830); enoyl-[acyl-carrier protein] reductase I: JBF11_01105; [acyl-carrier-protein] S-malonyltransferase: JBF11_00885.
- L-Aspartate <=> Oxaloacetate. L-Aspartate + 2-Oxoglutarate <=> Oxaloacetate + L-Glutamate (R00355, EC 2.6.1.1). Catalysed by aspartate aminotransferase: JBF11_00370; aspartate aminotransferase: JBF11_02855.
- Pyruvate <=> Phosphoenolpyruvate. ATP + Pyruvate + H2O <=> AMP + Phosphoenolpyruvate + Orthophosphate (R00199, EC 2.7.9.2). Catalysed by pyruvate, water dikinase: JBF11_04185.
- Pyruvate <=> Phosphoenolpyruvate. ATP + Pyruvate <=> ADP + Phosphoenolpyruvate (R00200, EC 2.7.1.40). Catalysed by pyruvate kinase: pyk (JBF11_00130).
- Pyruvate <=> Acetyl-CoA. Pyruvate + CoA + NAD+ <=> Acetyl-CoA + CO2 + NADH + H+ (R00209, EC 1.2.1.104). Catalysed by dihydrolipoyl dehydrogenase: lpdA.
- Pyruvate <=> Acetyl-CoA. 2 Reduced ferredoxin + Acetyl-CoA + CO2 + 2 H+ <=> 2 Oxidized ferredoxin + Pyruvate + CoA (R01196, EC 1.2.7.1). Catalysed by pyruvate-ferredoxin/flavodoxin oxidoreductase: nifJ (JBF11_05285).
- L-Tyrosine <=> 3-(4-Hydroxyphenyl)pyruvate. L-Tyrosine + 2-Oxoglutarate <=> 3-(4-Hydroxyphenyl)pyruvate + L-Glutamate (R00734, EC 2.6.1.1). Catalysed by aspartate aminotransferase: JBF11_00370; aspartate aminotransferase: JBF11_02855.
- Dimethylallyl diphosphate <=> tRNA containing 6-isopentenyladenosine. Dimethylallyl diphosphate + tRNA adenine <=> Diphosphate + tRNA containing 6-isopentenyladenosine (R01122, EC 2.5.1.75). Catalysed by tRNA dimethylallyltransferase: miaA (JBF11_05730).
- Dimethylallyl diphosphate <=> 1-Hydroxy-2-methyl-2-butenyl 4-diphosphate. Dimethylallyl diphosphate + 2 Oxidized ferredoxin + H2O <=> 1-Hydroxy-2-methyl-2-butenyl 4-diphosphate + 2 Reduced ferredoxin + 2 H+ (R08210, EC 1.17.7.4). Catalysed by 4-hydroxy-3-methylbut-2-en-1-yl diphosphate reductase: ispH.
- 2-Oxoglutarate <=> Succinyl-CoA. 2-Oxoglutarate + CoA + NAD+ <=> Succinyl-CoA + CO2 + NADH + H+ (R08549, EC 1.2.1.105). Catalysed by dihydrolipoyl dehydrogenase: lpdA.
- L-Glutamate <=> 2-Oxoglutarate. 2 L-Glutamate + NADP+ <=> L-Glutamine + 2-Oxoglutarate + NADPH + H+ (R00114, EC 1.4.1.13). Catalysed by glutamate synthase (NADPH) large chain: gltB (JBF11_01525); glutamate synthase (NADPH) small chain: gltA (JBF11_00045).
- L-Glutamate <=> L-Glutamyl 5-phosphate. ATP + L-Glutamate <=> ADP + L-Glutamyl 5-phosphate (R00239, EC 2.7.2.11). Catalysed by glutamate 5-kinase: proB (JBF11_00660).
- L-Glutamate <=> N-Acetyl-L-glutamate. Acetyl-CoA + L-Glutamate <=> CoA + N-Acetyl-L-glutamate (R00259, EC 2.3.1.1). Catalysed by amino-acid N-acetyltransferase: JBF11_04930; glutamate N-acetyltransferase / amino-acid N-acetyltransferase: argJ (JBF11_00360).
- N-Acetyl-L-glutamate <=> N-Acetyl-L-glutamate 5-phosphate. ATP + N-Acetyl-L-glutamate <=> ADP + N-Acetyl-L-glutamate 5-phosphate (R02649, EC 2.7.2.8). Catalysed by acetylglutamate kinase: argB (JBF11_04935).
- 3-Phospho-D-glycerate <=> 3-Phospho-D-glyceroyl phosphate. ATP + 3-Phospho-D-glycerate <=> ADP + 3-Phospho-D-glyceroyl phosphate (R01512, EC 2.7.2.3). Catalysed by phosphoglycerate kinase: JBF11_00235.
- L-Serine <=> Pyruvate. L-Serine <=> Pyruvate + Ammonia (R00220, EC 4.3.1.17). Catalysed by L-serine dehydratase: JBF11_06610.
- L-Homocysteine <=> L-Methionine. 5-Methyltetrahydrofolate + L-Homocysteine <=> Tetrahydrofolate + L-Methionine (R00946, EC 2.1.1.13). Catalysed by 5-methyltetrahydrofolate--homocysteine methyltransferase: JBF11_01990.
- 2-(2'-Methylthio)ethylmalic acid <=> 3-(2'-Methylthio)ethylmalic acid (R08620, EC 4.2.1.170). Catalysed by 3-isopropylmalate/(R)-2-methylmalate dehydratase large subunit: leuC.
- 2-Oxo-5-methylthiopentanoic acid <=> Homomethionine. 2-Oxo-5-methylthiopentanoic acid + L-Amino acid <=> Homomethionine + 2-Oxo acid (R08622, EC 2.6.1.-). Catalysed by branched-chain amino acid aminotransferase: JBF11_06145, JBF11_06630.
- 2-Phospho-D-glycerate <=> Phosphoenolpyruvate. 2-Phospho-D-glycerate <=> Phosphoenolpyruvate + H2O (R00658, EC 4.2.1.11). Catalysed by enolase 1/2/3: eno (JBF11_05980).
- 2-Phospho-D-glycerate <=> 3-Phospho-D-glycerate (R01518, EC 5.4.2.12). Catalysed by 2,3-bisphosphoglycerate-independent phosphoglycerate mutase: JBF11_04745.
- Ammonia <=> L-Glutamine. L-Glutamine + H2O <=> L-Glutamate + Ammonia (R00256, EC 3.5.1.2, 6.3.5.5). Catalysed by carbamoyl-phosphate synthase large subunit: carB; carbamoyl-phosphate synthase small subunit: carA; phosphoribosylformylglycinamidine synthase subunit PurQ / glutaminase: JBF11_02750.
- L-Proline <=> (S)-1-Pyrroline-5-carboxylate. L-Proline + NAD+ <=> (S)-1-Pyrroline-5-carboxylate + NADH + H+ (R01248, EC 1.5.1.2). Catalysed by pyrroline-5-carboxylate reductase: proC (JBF11_00770).
- L-Proline <=> (S)-1-Pyrroline-5-carboxylate. L-Proline + NADP+ <=> (S)-1-Pyrroline-5-carboxylate + NADPH + H+ (R01251, EC 1.5.1.2). Catalysed by pyrroline-5-carboxylate reductase: proC.
- CDP-diacylglycerol <=> Phosphatidylserine. CDP-diacylglycerol + L-Serine <=> CMP + Phosphatidylserine (R01800, EC 2.7.8.8). Catalysed by CDP-diacylglycerol---serine O-phosphatidyltransferase: pssA (JBF11_07335).
- Phosphatidylserine <=> Phosphatidylethanolamine. Phosphatidylserine <=> Phosphatidylethanolamine + CO2 (R02055, EC 4.1.1.65). Catalysed by phosphatidylserine decarboxylase: JBF11_07330.
- Phosphatidate <=> CDP-diacylglycerol. CTP + Phosphatidate <=> Diphosphate + CDP-diacylglycerol (R01799, EC 2.7.7.41). Catalysed by phosphatidate cytidylyltransferase: JBF11_05260.
- Phosphatidate <=> 1-Acyl-sn-glycerol 3-phosphate. Phosphatidate + CoA <=> 1-Acyl-sn-glycerol 3-phosphate + Acyl-CoA (R02241, EC 2.3.1.51). Catalysed by 1-acyl-sn-glycerol-3-phosphate acyltransferase: JBF11_02795.
- 1,2-Diacyl-sn-glycerol <=> Phosphatidate. ATP + 1,2-Diacyl-sn-glycerol <=> ADP + Phosphatidate (R02240, EC 2.7.1.107). Catalysed by diacylglycerol kinase (ATP): JBF11_08430.
- ADP <=> ATP. ATP + NDP <=> ADP + Nucleoside triphosphate (R00331, EC 2.7.4.6). Catalysed by nucleoside-diphosphate kinase: ndk (JBF11_00830).
- L-Glutamate 5-semialdehyde <=> L-Glutamyl 5-phosphate. L-Glutamate 5-semialdehyde + Orthophosphate + NADP+ <=> L-Glutamyl 5-phosphate + NADPH + H+ (R03313, EC 1.2.1.41). Catalysed by glutamate-5-semialdehyde dehydrogenase: JBF11_04645.
- N-Acetyl-L-glutamate 5-semialdehyde <=> N-Acetyl-L-glutamate 5-phosphate. N-Acetyl-L-glutamate 5-semialdehyde + Orthophosphate + NADP+ <=> N-Acetyl-L-glutamate 5-phosphate + NADPH + H+ (R03443, EC 1.2.1.38). Catalysed by N-acetyl-gamma-glutamyl-phosphate reductase: JBF11_04925.
- sn-Glycerol 3-phosphate <=> Glycerone phosphate. sn-Glycerol 3-phosphate + NAD+ <=> Glycerone phosphate + NADH + H+ (R00842, EC 1.1.1.94). Catalysed by glycerol-3-phosphate dehydrogenase (NAD(P)+): JBF11_05495.
- sn-Glycerol 3-phosphate <=> Glycerone phosphate. sn-Glycerol 3-phosphate + NADP+ <=> Glycerone phosphate + NADPH + H+ (R00844, EC 1.1.1.94). Catalysed by glycerol-3-phosphate dehydrogenase (NAD(P)+): JBF11_05495.
- sn-Glycerol 3-phosphate <=> 1-Acyl-sn-glycerol 3-phosphate. Acyl phosphate + sn-Glycerol 3-phosphate <=> 1-Acyl-sn-glycerol 3-phosphate + Orthophosphate (R12241, EC 2.3.1.275). Catalysed by acyl phosphate:glycerol-3-phosphate acyltransferase: plsY (JBF11_00915).
- D-Ribulose 5-phosphate <=> D-Xylulose 5-phosphate (R01529, EC 5.1.3.1). Catalysed by ribulose-phosphate 3-epimerase: rpe (JBF11_00245).
- 2-Polyprenyl-6-methoxy-1,4-benzoquinone <=> 2-Polyprenyl-3-methyl-6-methoxy-1,4-benzoquinone. 2-Polyprenyl-6-methoxy-1,4-benzoquinone + S-Adenosyl-L-methionine <=> 2-Polyprenyl-3-methyl-6-methoxy-1,4-benzoquinone + S-Adenosyl-L-homocysteine (R08774). Catalysed by demethylmenaquinone methyltransferase / 2-methoxy-6-polyprenyl-1,4-benzoquinol methylase: ubiE.
- D-Fructose 6-phosphate <=> D-Fructose 1,6-bisphosphate. ATP + D-Fructose 6-phosphate <=> ADP + D-Fructose 1,6-bisphosphate (R00756, EC 2.7.1.11). Catalysed by 6-phosphofructokinase 1: JBF11_06290.
- D-Fructose 1,6-bisphosphate <=> Glycerone phosphate + D-Glyceraldehyde 3-phosphate (R01068, EC 4.1.2.13). Catalysed by fructose-bisphosphate aldolase, class II: fba (JBF11_06555); fructose-bisphosphate aldolase / 2-amino-3,7-dideoxy-D-threo-hept-6-ulosonate synthase: JBF11_09505.
- D-Glyceraldehyde 3-phosphate <=> Glycerone phosphate (R01015, EC 5.3.1.1). Catalysed by triosephosphate isomerase (TIM): JBF11_01950.
- D-Glyceraldehyde 3-phosphate <=> 3-Phospho-D-glyceroyl phosphate. D-Glyceraldehyde 3-phosphate + Orthophosphate + NAD+ <=> 3-Phospho-D-glyceroyl phosphate + NADH + H+ (R01061, EC 1.2.1.12). Catalysed by glyceraldehyde 3-phosphate dehydrogenase (phosphorylating): gap (JBF11_06560).
- D-Glyceraldehyde 3-phosphate + D-Fructose 6-phosphate <=> D-Erythrose 4-phosphate + D-Xylulose 5-phosphate. D-Fructose 6-phosphate + D-Glyceraldehyde 3-phosphate <=> D-Erythrose 4-phosphate + D-Xylulose 5-phosphate (R01067, EC 2.2.1.1). Catalysed by transketolase: tkt (JBF11_00240).
- D-Glyceraldehyde 3-phosphate + Sedoheptulose 7-phosphate <=> D-Xylulose 5-phosphate + D-Ribose 5-phosphate. Sedoheptulose 7-phosphate + D-Glyceraldehyde 3-phosphate <=> D-Ribose 5-phosphate + D-Xylulose 5-phosphate (R01641, EC 2.2.1.1). Catalysed by transketolase: tkt.
- D-Ribose 5-phosphate <=> 5-Phospho-alpha-D-ribose 1-diphosphate. ATP + D-Ribose 5-phosphate <=> AMP + 5-Phospho-alpha-D-ribose 1-diphosphate (R01049, EC 2.7.6.1). Catalysed by ribose-phosphate pyrophosphokinase: JBF11_06385.
- D-Ribose 5-phosphate <=> D-Ribulose 5-phosphate (R01056, EC 5.3.1.6). Catalysed by ribose 5-phosphate isomerase B: rpiB (JBF11_02010).
- D-Fructose 6-phosphate <=> D-Fructose 1,6-bisphosphate. D-Fructose 1,6-bisphosphate + H2O <=> D-Fructose 6-phosphate + Orthophosphate (R00762, EC 3.1.3.11). Catalysed by fructose-1,6-bisphosphatase II: glpX (JBF11_00880); fructose-1,6-bisphosphatase I: fbp (JBF11_05785).
- L-Aspartate 4-semialdehyde + 6-Deoxy-5-ketofructose 1-phosphate <=> 2-Amino-3,7-dideoxy-D-threo-hept-6-ulosonic acid. L-Aspartate 4-semialdehyde + 6-Deoxy-5-ketofructose 1-phosphate <=> 2-Amino-3,7-dideoxy-D-threo-hept-6-ulosonic acid + Hydroxypyruvaldehyde phosphate (R08568, EC 2.2.1.10). Catalysed by fructose-bisphosphate aldolase / 2-amino-3,7-dideoxy-D-threo-hept-6-ulosonate synthase: JBF11_09505.
- 2-Amino-3,7-dideoxy-D-threo-hept-6-ulosonic acid <=> 3-Dehydroquinate. 2-Amino-3,7-dideoxy-D-threo-hept-6-ulosonic acid + H2O + NAD+ <=> 3-Dehydroquinate + Ammonia + NADH + H+ (R08569, EC 1.4.1.24). Catalysed by 3-dehydroquinate synthase II: JBF11_09510.
- 2-Oxoadipate <=> Glutaryl-CoA. 2-Oxoadipate + CoA + NAD+ <=> Glutaryl-CoA + CO2 + NADH + H+ (R01933, EC 1.2.1.-). Catalysed by dihydrolipoyl dehydrogenase: lpdA.
- Indole <=> L-Tryptophan. L-Serine + Indole <=> L-Tryptophan + H2O (R00674, EC 4.2.1.20). Catalysed by tryptophan synthase beta chain: trpB.
- L-Arginine <=> Agmatine. L-Arginine <=> Agmatine + CO2 (R00566, EC 4.1.1.19). Catalysed by arginine decarboxylase: speA (JBF11_02385).
- Agmatine <=> N1-[(S)-3-amino-3-carboxypropyl]agmatine. N1-[(S)-3-amino-3-carboxypropyl]agmatine + NADP+ + H2O <=> Agmatine + L-Aspartate 4-semialdehyde + NADPH + H+ (R13291, EC 1.5.1.55). Catalysed by carboxyaminopropylagmatine dehydrogenase: JBF11_02380.
- N1-[(S)-3-amino-3-carboxypropyl]agmatine <=> N1-(3-Aminopropyl)agmatine. N1-[(S)-3-amino-3-carboxypropyl]agmatine <=> N1-(3-Aminopropyl)agmatine + CO2 (R13284, EC 4.1.1.127). Catalysed by carboxyaminopropylagmatine decarboxylase: nspC (JBF11_09055).
- N1-(3-Aminopropyl)agmatine <=> Spermidine. N1-(3-Aminopropyl)agmatine + H2O <=> Spermidine + Urea (R10347, EC 3.5.3.24). Catalysed by N1-aminopropylagmatine ureohydrolase: speB (JBF11_02435).
- Prephenate <=> 3-(4-Hydroxyphenyl)pyruvate. Prephenate + NAD+ <=> 3-(4-Hydroxyphenyl)pyruvate + CO2 + NADH + H+ (R01728, EC 1.3.1.12). Catalysed by prephenate dehydrogenase: JBF11_01880.
- Isocitrate <=> Oxalosuccinate. Isocitrate + NADP+ <=> Oxalosuccinate + NADPH + H+ (R01899, EC 1.1.1.42). Catalysed by isocitrate dehydrogenase: icd (JBF11_02985).
- Oxalosuccinate <=> 2-Oxoglutarate. Oxalosuccinate <=> 2-Oxoglutarate + CO2 (R00268, EC 1.1.1.42). Catalysed by isocitrate dehydrogenase: icd.
- (S)-Malate <=> Fumarate. (S)-Malate <=> Fumarate + H2O (R01082, EC 4.2.1.2). Catalysed by fumarate hydratase subunit alpha: JBF11_00745; fumarate hydratase subunit beta: JBF11_00740.
- D-Glucose 1-phosphate <=> alpha-D-Glucose 6-phosphate (R00959, EC 5.4.2.2). Catalysed by phosphomannomutase / phosphoglucomutase: JBF11_08860, JBF11_10030.
- alpha-D-Glucose 6-phosphate <=> beta-D-Glucose 6-phosphate (R02739, EC 5.3.1.9). Catalysed by glucose-6-phosphate isomerase: JBF11_00365.
- D-Glucono-1,5-lactone 6-phosphate <=> 6-Phospho-D-gluconate. D-Glucono-1,5-lactone 6-phosphate + H2O <=> 6-Phospho-D-gluconate (R02035, EC 3.1.1.31). Catalysed by 6-phosphogluconolactonase: pgl (JBF11_02735).
- alpha-D-Glucose 6-phosphate <=> beta-D-Fructose 6-phosphate (R02740, EC 5.3.1.9). Catalysed by glucose-6-phosphate isomerase: JBF11_00365.
- alpha-D-Glucose 6-phosphate <=> D-Fructose 6-phosphate (R13199, EC 5.3.1.9). Catalysed by glucose-6-phosphate isomerase: JBF11_00365.
- D-Glucose 1-phosphate <=> D-Glucose 6-phosphate (R08639, EC 5.4.2.2). Catalysed by phosphomannomutase / phosphoglucomutase: JBF11_08860, JBF11_10030.
- D-Glucose 6-phosphate <=> D-Fructose 6-phosphate (R00771, EC 5.3.1.9). Catalysed by glucose-6-phosphate isomerase: JBF11_00365.
- L-Threonine <=> Glycine. L-Threonine <=> Glycine + Acetaldehyde (R00751, EC 4.1.2.48). Catalysed by threonine aldolase: JBF11_02460.
- Aminofructose 6-phosphate <=> Iminoerythrose 4-phosphate. Aminofructose 6-phosphate + D-Ribose 5-phosphate <=> Iminoerythrose 4-phosphate + Sedoheptulose 7-phosphate (R06590, EC 2.2.1.1). Catalysed by transketolase: tkt.
- AMP <=> ADP. ATP + AMP <=> 2 ADP (R00127, EC 2.7.4.3). Catalysed by adenylate kinase: JBF11_05200.
- IMP <=> 1-(5'-Phosphoribosyl)-5-formamido-4-imidazolecarboxamide. IMP + H2O <=> 1-(5'-Phosphoribosyl)-5-formamido-4-imidazolecarboxamide (R01127, EC 3.5.4.10). Catalysed by phosphoribosylaminoimidazolecarboxamide formyltransferase / IMP cyclohydrolase: JBF11_08680.
- IMP <=> Xanthosine 5'-phosphate. IMP + NAD+ + H2O <=> Xanthosine 5'-phosphate + NADH + H+ (R01130, EC 1.1.1.205). Catalysed by IMP dehydrogenase: guaB (JBF11_09765).
- Xanthosine 5'-phosphate <=> Xanthine. Xanthosine 5'-phosphate + Diphosphate <=> Xanthine + 5-Phospho-alpha-D-ribose 1-diphosphate (R02142, EC 2.4.2.22, 2.4.2.8). Catalysed by hypoxanthine phosphoribosyltransferase: hpt (JBF11_01980); xanthine phosphoribosyltransferase: gpt (JBF11_04730).
- L-Asparagine <=> L-Aspartate. L-Asparagine + H2O <=> L-Aspartate + Ammonia (R00485, EC 3.5.1.1). Catalysed by L-asparaginase: JBF11_02520.
- Ethanol <=> Acetaldehyde. Ethanol + NAD+ <=> Acetaldehyde + NADH + H+ (R00754, EC 1.1.1.1). Catalysed by acetaldehyde dehydrogenase / alcohol dehydrogenase: adhE (JBF11_01135).
- 5-Phosphoribosylamine <=> 5-Phospho-alpha-D-ribose 1-diphosphate. 5-Phosphoribosylamine + Diphosphate + L-Glutamate <=> L-Glutamine + 5-Phospho-alpha-D-ribose 1-diphosphate + H2O (R01072, EC 2.4.2.14). Catalysed by amidophosphoribosyltransferase: purF (JBF11_06125).
- L-Leucine <=> 4-Methyl-2-oxopentanoate. L-Leucine + 2-Oxoglutarate <=> 4-Methyl-2-oxopentanoate + L-Glutamate (R01090, EC 2.6.1.42). Catalysed by branched-chain amino acid aminotransferase: JBF11_06145, JBF11_06630.
- Apo-[acyl-carrier protein] <=> Acyl-carrier protein. CoA + Apo-[acyl-carrier protein] <=> Adenosine 3',5'-bisphosphate + Acyl-carrier protein (R01625, EC 2.7.8.7). Catalysed by holo-[acyl-carrier protein] synthase: acpS (JBF11_07450).
- N-Acetylornithine <=> N-Acetyl-L-glutamate 5-semialdehyde. N-Acetylornithine + 2-Oxoglutarate <=> N-Acetyl-L-glutamate 5-semialdehyde + L-Glutamate (R02283, EC 2.6.1.11). Catalysed by acetylornithine/N-succinyldiaminopimelate aminotransferase: JBF11_07690.
- 5-Phosphoribosylamine <=> 5'-Phosphoribosylglycinamide. ATP + 5-Phosphoribosylamine + Glycine <=> ADP + Orthophosphate + 5'-Phosphoribosylglycinamide (R04144, EC 6.3.4.13). Catalysed by phosphoribosylamine---glycine ligase: purD (JBF11_10025).
- 5'-Phosphoribosylglycinamide <=> 5'-Phosphoribosyl-N-formylglycinamide. 10-Formyltetrahydrofolate + 5'-Phosphoribosylglycinamide <=> Tetrahydrofolate + 5'-Phosphoribosyl-N-formylglycinamide (R04325, EC 2.1.2.2). Catalysed by phosphoribosylglycinamide formyltransferase 1: JBF11_00390.
- 5'-Phosphoribosyl-N-formylglycinamide <=> 2-(Formamido)-N1-(5'-phosphoribosyl)acetamidine. ATP + 5'-Phosphoribosyl-N-formylglycinamide + L-Glutamine + H2O <=> ADP + Orthophosphate + 2-(Formamido)-N1-(5'-phosphoribosyl)acetamidine + L-Glutamate (R04463, EC 6.3.5.3). Catalysed by phosphoribosylformylglycinamidine synthase subunit PurQ / glutaminase: JBF11_02750; phosphoribosylformylglycinamidine synthase subunit PurSL: JBF11_07695.
- 2-(Formamido)-N1-(5'-phosphoribosyl)acetamidine <=> Aminoimidazole ribotide. ATP + 2-(Formamido)-N1-(5'-phosphoribosyl)acetamidine <=> ADP + Orthophosphate + Aminoimidazole ribotide (R04208, EC 6.3.3.1). Catalysed by phosphoribosylformylglycinamidine cyclo-ligase: JBF11_02870.
- 5-Carboxyamino-1-(5-phospho-D-ribosyl)imidazole <=> 1-(5-Phospho-D-ribosyl)-5-amino-4-imidazolecarboxylate (R07405, EC 5.4.99.18). Catalysed by 5-(carboxyamino)imidazole ribonucleotide mutase: purE (JBF11_10020).
- 1-(5-Phospho-D-ribosyl)-5-amino-4-imidazolecarboxylate <=> 1-(5'-Phosphoribosyl)-5-amino-4-(N-succinocarboxamide)-imidazole. ATP + 1-(5-Phospho-D-ribosyl)-5-amino-4-imidazolecarboxylate + L-Aspartate <=> ADP + Orthophosphate + 1-(5'-Phosphoribosyl)-5-amino-4-(N-succinocarboxamide)-imidazole (R04591, EC 6.3.2.6). Catalysed by phosphoribosylaminoimidazole-succinocarboxamide synthase: JBF11_01100.
- 1-(5'-Phosphoribosyl)-5-amino-4-(N-succinocarboxamide)-imidazole <=> 1-(5'-Phosphoribosyl)-5-amino-4-imidazolecarboxamide. 1-(5'-Phosphoribosyl)-5-amino-4-(N-succinocarboxamide)-imidazole <=> Fumarate + 1-(5'-Phosphoribosyl)-5-amino-4-imidazolecarboxamide (R04559, EC 4.3.2.2). Catalysed by adenylosuccinate lyase: JBF11_06475.
- 1-(5'-Phosphoribosyl)-5-amino-4-imidazolecarboxamide <=> 1-(5'-Phosphoribosyl)-5-formamido-4-imidazolecarboxamide. 10-Formyltetrahydrofolate + 1-(5'-Phosphoribosyl)-5-amino-4-imidazolecarboxamide <=> Tetrahydrofolate + 1-(5'-Phosphoribosyl)-5-formamido-4-imidazolecarboxamide (R04560, EC 2.1.2.3). Catalysed by phosphoribosylaminoimidazolecarboxamide formyltransferase / IMP cyclohydrolase: JBF11_08680.
- 2-Octaprenyl-6-methoxy-1,4-benzoquinone <=> 2-Octaprenyl-3-methyl-6-methoxy-1,4-benzoquinone. 2-Octaprenyl-6-methoxy-1,4-benzoquinone + S-Adenosyl-L-methionine <=> 2-Octaprenyl-3-methyl-6-methoxy-1,4-benzoquinone + S-Adenosyl-L-homocysteine (R04990). Catalysed by demethylmenaquinone methyltransferase / 2-methoxy-6-polyprenyl-1,4-benzoquinol methylase: ubiE.
- UDP-glucose <=> D-Glucose 1-phosphate. UTP + D-Glucose 1-phosphate <=> Diphosphate + UDP-glucose (R00289, EC 2.7.7.9). Catalysed by UTP--glucose-1-phosphate uridylyltransferase: galU (JBF11_09445).
- Enzyme N6-(dihydrolipoyl)lysine + NAD+ <=> Enzyme N6-(lipoyl)lysine + NADH + H+ (R07618, EC 1.8.1.4). Catalysed by dihydrolipoyl dehydrogenase: lpdA.

Other genes on the map:
- plsX (JBF11_02840): phosphate acyltransferase PlsX [K03621; EC 2.3.1.274]

Modules complete in this genome:
- Lysine biosynthesis, DAP aminotransferase pathway, aspartate => lysine (M00527)
- Valine/isoleucine biosynthesis, pyruvate => valine / 2-oxobutanoate => isoleucine (M00019)
- Cysteine biosynthesis, serine => cysteine (M00021)
- C10-C20 isoprenoid biosynthesis, bacteria (M00364)
- C5 isoprenoid biosynthesis, non-mevalonate pathway (M00096)
- Leucine biosynthesis, 2-oxoisovalerate => 2-oxoisocaproate (M00432)
- Heme biosynthesis, archaea, siroheme => heme (M00847)
- dTDP-L-Rha biosynthesis, Glc-1P => dTDP-L-Rha (M00793)

Related pathways:
- Glycolysis / Gluconeogenesis; Citrate cycle (TCA cycle); Pentose phosphate pathway; Mycolic acid biosynthesis; Ubiquinone and other terpenoid-quinone biosynthesis; Arginine biosynthesis; Purine metabolism; Alanine, aspartate and glutamate metabolism; Glycine, serine and threonine metabolism; Monobactam biosynthesis; Cysteine and methionine metabolism; Valine, leucine and isoleucine degradation; Valine, leucine and isoleucine biosynthesis; Lysine biosynthesis; Carbapenem biosynthesis; Histidine metabolism; Phenylalanine, tyrosine and tryptophan biosynthesis; Novobiocin biosynthesis; Cyanoamino acid metabolism; Starch and sucrose metabolism; Streptomycin biosynthesis; Polyketide sugar unit biosynthesis; Acarbose and validamycin biosynthesis; Glycerophospholipid metabolism; Glyoxylate and dicarboxylate metabolism; Butanoate metabolism; Riboflavin metabolism; Pantothenate and CoA biosynthesis; Porphyrin metabolism; Terpenoid backbone biosynthesis
